SRR9206445.asm1 (Gibbons-Lab/2021_microbiome_course_data): Citric Acid Cycle
Organism: an organism or community that the file does not name
16 reactions and 21 genes.
The model file names no subsystems; reactions are grouped by the subsystem or pathway that their identifiers have in BiGG, VMH, KEGG or MetaCyc, so a group may be only a fragment of its pathway.

reaction | equation | compartment | EC | gene rule | PMID
AKGDb: Oxoglutarate dehydrogenase (dihydrolipoamide S-succinyltransferase) | CoA + S Succinyldihydrolipoamide => Dihydrolipoamide + Succinyl-CoA | cytosol | 2.3.1.61 | k141_36_14 | -
SUCOAS: Succinyl-CoA synthetase (ADP-forming) | ATP + CoA + Succinate <=> ADP + Phosphate + Succinyl-CoA | cytosol | 6.2.1.5 | k141_114_34 or (k141_17_30 and k141_17_31) | -
FRD | FADH2 + Fumarate => FAD + Succinate | cytosol | 1.3.5.1 | k141_114_25 | -
FRD2: Fumarate reductase | Fumarate + Menaquinol 8 => Menaquinone 8 + Succinate | cytosol | - | k141_114_25 | -
FRD3: Fumarate reductase | 2-Demethylmenaquinol 8 + Fumarate => 2-Demethylmenaquinone 8 + Succinate | cytosol | 1.3.99.1 | k141_114_25 | -
FUM: Fumarase | Fumarate + H2O <=> L-Malate | cytosol | 4.2.1.2 | k141_11_5 or k141_51_151 | -
MDH: Malate dehydrogenase | L-Malate + NAD+ <=> H+ + NADH + Oxaloacetate | cytosol | 1.1.1.299, 1.1.1.37 | k141_9_25 | -
CS: Citrate synthase | Acetyl-CoA + H2O + Oxaloacetate => Citrate + CoA + H+ | cytosol | 2.3.3.1, 2.3.3.16, 2.3.3.3 | k141_83_36 | -
ACONT: Aconitate hydratase | Citrate <=> Isocitrate | cytosol | 4.2.1.3 | k141_83_34 or (k141_46_3 and k141_46_4) | -
ACONTb: Aconitase (half-reaction B, Isocitrate hydro-lyase) | Cis-Aconitate + H2O <=> Isocitrate | cytosol | 4.2.1.3 | k141_83_34 | -
ICDHyr: Isocitrate dehydrogenase (NADP) | Isocitrate + NADP+ <=> 2-Oxoglutarate + CO2 + NADPH | cytosol | 1.1.1.42 | k141_83_35 | -
AKGDH: 2-Oxogluterate dehydrogenase | 2-Oxoglutarate + CoA + NAD+ => CO2 + NADH + Succinyl-CoA | cytosol | 1.2.1.52, 1.2.4.2, 1.8.1.4, 2.3.1.61 | k141_114_27 or k141_33_31 or (k141_114_27 and k141_36_14) or (k141_36_12 and k141_36_14) | -
KGD2: MNXR84838 | 2-Oxoglutarate + CoA + 2 Oxidized ferredoxin => CO2 + 2 Reduced ferredoxin + H+ + Succinyl-CoA | cytosol | - | k141_51_65 and k141_51_66 | -
OXGDC: 2 oxoglutarate decarboxylase | 2-Oxoglutarate + H+ => CO2 + Succinic semialdehyde | cytosol | 4.1.1.71 | k141_46_42 or k141_62_21 | -
ACONTa: Aconitase (half-reaction A, Citrate hydro-lyase) | Citrate <=> Cis-Aconitate + H2O | cytosol | 4.2.1.3 | k141_83_34 | -
SUCD1: Succinate dehydrogenase | FADH2 + Fumarate => FAD + Succinate | cytosol | 1.3.5.1 | k141_114_25 or k141_137_95 | -

Genes: k141_83_34, k141_46_3, k141_46_4, k141_114_27, k141_33_31, k141_36_14, k141_36_12, k141_83_36, k141_114_25, k141_11_5, k141_51_151, k141_83_35, k141_51_65, k141_51_66, k141_9_25, k141_46_42, k141_62_21, k141_137_95, k141_114_34, k141_17_30, k141_17_31